Lactobacillus delbrueckii subsp. delbrueckii strain KCTC 13731 (Tjmoutinho/Lactobacillus): Reactions with no subsystem (part 2 of 2)
Organism: Lactobacillus delbrueckii subsp. delbrueckii
266 reactions and 182 genes.

reaction | equation | compartment | EC | gene rule | PMID
6-methyl-octanoyl-ACP:malonyl-[acyl-carrier-protein] C-acyltransferase (decarboxylating) | Malonyl-acyl-carrierprotein- + 6-methyl-octanoyl-ACP -> CO2 + ACP + 8-methyl-3-oxo-decanoyl-ACP | cytosol | 2.3.1.0 | 83684_._5_._peg_._826 and 83684_._5_._peg_._830 | -
8-methyl-3-oxo-decanoyl-ACP:NADP+ oxidoreductase | NADPH + H+ + 8-methyl-3-oxo-decanoyl-ACP -> NADP + 8-methyl-3-hydroxy-decanoyl-ACP | cytosol | 1.1.1.0 | - | -
8-methyl-3-hydroxy-decanoyl-ACP hydro-lyase | 8-methyl-3-hydroxy-decanoyl-ACP -> H2O + 8-methyl-trans-dec-2-enoyl-ACP | cytosol | 4.2.1.0 | - | -
8-methyl-trans-dec-2-enoyl-ACP:NAD+ oxidoreductase (A-specific) | NADH + H+ + 8-methyl-trans-dec-2-enoyl-ACP -> NAD + 8-methyl-decanoyl-ACP | cytosol | 1.3.1.0 | 83684_._5_._peg_._836 | -
8-methyl-decanoyl-ACP:malonyl-[acyl-carrier-protein] C-acyltransferase (decarboxylating) | Malonyl-acyl-carrierprotein- + 8-methyl-decanoyl-ACP -> CO2 + ACP + 10-methyl-3-oxo-dodecanoyl-ACP | cytosol | 2.3.1.0 | 83684_._5_._peg_._826 and 83684_._5_._peg_._830 | -
10-methyl-3-oxo-dodecanoyl-ACP:NADP+ oxidoreductase | NADPH + H+ + 10-methyl-3-oxo-dodecanoyl-ACP -> NADP + 10-methyl-3-hydroxy-dodecanoyl-ACP | cytosol | 1.1.1.0 | - | -
10-methyl-3-hydroxy-dodecanoyl-ACP hydro-lyase | 10-methyl-3-hydroxy-dodecanoyl-ACP -> H2O + 10-methyl-trans-dodec-2-enoyl-ACP | cytosol | 4.2.1.0 | - | -
10-methyl-trans-dodec-2-enoyl-ACP:NAD+ oxidoreductase (A-specific) | NADH + H+ + 10-methyl-trans-dodec-2-enoyl-ACP -> NAD + 10-methyl-dodecanoyl-ACP | cytosol | 1.3.1.0 | 83684_._5_._peg_._836 | -
10-methyl-dodecanoyl-ACP:malonyl-[acyl-carrier-protein] C-acyltransferase (decarboxylating) | Malonyl-acyl-carrierprotein- + 10-methyl-dodecanoyl-ACP -> CO2 + ACP + 12-methyl-3-oxo-tetra-decanoyl-ACP | cytosol | 2.3.1.0 | 83684_._5_._peg_._826 and 83684_._5_._peg_._830 | -
12-methyl-3-oxo-tetra-decanoyl-ACP:NADP+ oxidoreductase | NADPH + H+ + 12-methyl-3-oxo-tetra-decanoyl-ACP -> NADP + 12-methyl-3-hydroxy-tetra-decanoyl-ACP | cytosol | 1.1.1.0 | - | -
12-methyl-3-hydroxy-tetra-decanoyl-ACP hydro-lyase | 12-methyl-3-hydroxy-tetra-decanoyl-ACP -> H2O + 12-methyl-trans-tetra-dec-2-enoyl-ACP | cytosol | 4.2.1.0 | - | -
12-methyl-trans-tetra-dec-2-enoyl-ACP:NAD+ oxidoreductase (A-specific) | NADH + H+ + 12-methyl-trans-tetra-dec-2-enoyl-ACP -> NAD + 12-methyl-tetra-decanoyl-ACP | cytosol | 1.3.1.0 | 83684_._5_._peg_._836 | -
12-methyl-tetra-decanoyl-ACP:malonyl-[acyl-carrier-protein] C-acyltransferase (decarboxylating) | Malonyl-acyl-carrierprotein- + 12-methyl-tetra-decanoyl-ACP -> CO2 + ACP + 14-methyl-3-oxo-hexa-decanoyl-ACP | cytosol | 2.3.1.0 | 83684_._5_._peg_._826 and 83684_._5_._peg_._830 | -
14-methyl-3-oxo-hexa-decanoyl-ACP:NADP+ oxidoreductase | NADPH + H+ + 14-methyl-3-oxo-hexa-decanoyl-ACP -> NADP + 14-methyl-3-hydroxy-hexa-decanoyl-ACP | cytosol | 1.1.1.0 | - | -
14-methyl-3-hydroxy-hexa-decanoyl-ACP hydro-lyase | 14-methyl-3-hydroxy-hexa-decanoyl-ACP -> H2O + 14-methyl-trans-hexa-dec-2-enoyl-ACP | cytosol | 4.2.1.0 | - | -
14-methyl-trans-hexa-dec-2-enoyl-ACP:NAD+ oxidoreductase (A-specific) | NADH + H+ + 14-methyl-trans-hexa-dec-2-enoyl-ACP -> NAD + 14-methyl-hexa-decanoyl-ACP | cytosol | 1.3.1.0 | 83684_._5_._peg_._836 | -
DNA replication | -> DNA replication | cytosol | - | (83684_._5_._peg_._1093 or 83684_._5_._peg_._1094) and (83684_._5_._peg_._1444 or 83684_._5_._peg_._1451 or 83684_._5_._peg_._770) and 83684_._5_._peg_._1 and 83684_._5_._peg_._1198 and 83684_._5_._peg_._1222 and 83684_._5_._peg_._1315 and 83684_._5_._peg_._1421 and 83684_._5_._peg_._1427 and 83684_._5_._peg_._2 and 83684_._5_._peg_._402 and 83684_._5_._peg_._5 and 83684_._5_._peg_._6 and 83684_._5_._peg_._699 and 83684_._5_._peg_._754 and 83684_._5_._peg_._762 and 83684_._5_._peg_._763 and 83684_._5_._peg_._8 and 83684_._5_._peg_._873 and 83684_._5_._peg_._874 | -
ATP:guanidinoethyyl-methyl-phosphate phosphotransferase | ATP + Guanidinoethyl methyl phosphate <-> ADP + H+ + N'-Phosphoguanidinoethyl methyl phosphate | cytosol | 2.7.3.7 | 83684_._5_._peg_._459 | -
ATP:D-ribose-5-phosphate 1-phosphotransferase | ATP + H+ + ribose-5-phosphate <-> ADP + Ribose 1,5-bisphosphate | cytosol | 2.7.1.18 | 83684_._5_._peg_._623 | -
isohexadecanoyl-phosphatidate cytidylyltransferase | CTP + 1,2-diisohexadecanoyl-sn-glycerol 3-phosphate <-> PPi + H+ + CDP-1,2-diisohexadecanoylglycerol | cytosol | 2.7.7.41 | 83684_._5_._peg_._1161 | -
rxn03463 | CMP-N-acetylneuraminate + GT1a <-> CMP + H+ + GQ1 | cytosol | 2.4.99.8 | 83684_._5_._peg_._1230 | -
ATP:nucleoside-phosphate phosphotransferase | ATP + Nucleoside phosphate <-> ADP + NDP | cytosol | 2.7.4.4 | 83684_._5_._peg_._1224 | -
CDP-diacylglycerol synthetase (n-C14:1) | CTP + 1,2-ditetradec-7-enoyl-sn-glycerol 3-phosphate <-> PPi + H+ + CDP-1,2-ditetradec-7-enoylglycerol | cytosol | 2.7.7.41 | 83684_._5_._peg_._1161 | -
O3-acetyl-L-serine:thiosulfate 2-amino-2-carboxyethyltransferase (reducing, L-cysteine-forming) | H2S2O3 + O-Acetyl-L-serine + trdrd -> Acetate + H+ + Sulfite + L-Cysteine + trdox | cytosol | 2.5.1.47, 2.5.1.49 | 83684_._5_._peg_._1272 | -
rxn03185 | CMP-N-acetylneuraminate + GD1a <-> CMP + H+ + GT1b | cytosol | 2.4.99.8 | 83684_._5_._peg_._1230 | -
rxn02687 | NAD + (R)-Mandelate <-> NADH + H+ + Benzoylformate | cytosol | 1.1.1.379, 1.2.1.- | 83684_._5_._peg_._1169 | -
ATP:sedoheptulose 1-phosphotransferase | ATP + Volemulose <-> ADP + Sedoheptulose 1-phosphate | cytosol | 2.7.1.3 | 83684_._5_._peg_._1636 | -
reduced-riboflavin:NAD+ oxidoreductase | NADH + 2 H+ + Riboflavin <-> NAD + Reduced riboflavin | cytosol | 1.5.1.30, 1.5.1.41 | 83684_._5_._peg_._1233 | -
NAD kinase (dTTP) | NAD + TTP <-> NADP + H+ + dTDP | cytosol | 2.7.1.23 | 83684_._5_._peg_._515 | -
methionyl aminopeptidase | H2O + gly-pro-L -> Glycine + L-Proline | cytosol | - | 83684_._5_._peg_._488 or 83684_._5_._peg_._1237 | -
isotetradecanoyl-phosphatidate cytidylyltransferase | CTP + 1,2-diisotetradecanoyl-sn-glycerol 3-phosphate <-> PPi + H+ + CDP-1,2-diisotetradecanoylglycerol | cytosol | 2.7.7.41 | 83684_._5_._peg_._1161 | -
lactate oxidation | L-Lactate + Ubiquinone-8 -> Pyruvate + Ubiquinol-8 | cytosol | 1.1.2.3 | 83684_._5_._peg_._67 or 83684_._5_._peg_._90 | -
Biuret amidohydrolase | H2O + H+ + Biuret <-> CO2 + NH3 + Urea | cytosol | 3.5.1.84 | 83684_._5_._peg_._690 or 83684_._5_._peg_._76 | -
14-methyl-trans-pentadec-2-enoyl-ACP:NAD+ oxidoreductase (A-specific) | NADH + H+ + 14-methyl-trans-pentadec-2-enoyl-ACP -> NAD + 14-methyl-pentadecanoyl-ACP | cytosol | 1.3.1.0 | 83684_._5_._peg_._836 | -
Undecaprenyl-diphospho-N-acetylmuramoyl-(N-acetylglucosamine)- | ATP + NH3 + Undecaprenyl-diphospho-N-acetylmuramoyl-(N-acetylglucosamine)-L-alanyl-D-glutamyl-L-lysyl-D-alanyl-D-alanine -> ADP + Phosphate + H+ + Undecaprenyl-diphospho-N-acetylmuramoyl-(N-acetylglucosamine)-L-alanyl-D-glutaminyl-L-lysyl-D-alanyl-D-alanine | cytosol | 6.3.1.2 | 83684_._5_._peg_._1284 | -
10-methyl-trans-undec-2-enoyl-ACP:NAD+ oxidoreductase (A-specific) | NADH + H+ + 10-methyl-trans-undec-2-enoyl-ACP -> NAD + 10-methyl-undecanoyl-ACP | cytosol | 1.3.1.0 | 83684_._5_._peg_._836 | -
10-methyl-undecanoyl-ACP:malonyl-[acyl-carrier-protein] C-acyltransferase (decarboxylating) | Malonyl-acyl-carrierprotein- + 10-methyl-undecanoyl-ACP -> CO2 + ACP + 12-methyl-3-oxo-tridecanoyl-ACP | cytosol | 2.3.1.0 | 83684_._5_._peg_._826 and 83684_._5_._peg_._830 | -
6-methyl-trans-hept-2-enoyl-ACP:NAD+ oxidoreductase (A-specific) | NADH + H+ + 6-methyl-trans-hept-2-enoyl-ACP -> NAD + 6-methyl-heptanoyl-ACP | cytosol | 1.3.1.0 | 83684_._5_._peg_._836 | -
6-methyl-heptanoyl-ACP:malonyl-[acyl-carrier-protein] C-acyltransferase (decarboxylating) | Malonyl-acyl-carrierprotein- + 6-methyl-heptanoyl-ACP -> CO2 + ACP + 8-methyl-3-oxo-nonanoyl-ACP | cytosol | 2.3.1.0 | 83684_._5_._peg_._826 and 83684_._5_._peg_._830 | -
guanylate kinase (GMP:dATP) | H+ + dATP + GMP <-> GDP + dADP | cytosol | - | 83684_._5_._peg_._1224 | -
rxn03282 | NAD + 5beta-Cholestane-3alpha,7alpha,26-triol <-> NADH + H+ + 3alpha,7alpha-Dihydroxy-5beta-cholestan-26-al | cytosol | 1.1.1.1 | 83684_._5_._peg_._1488 or 83684_._5_._peg_._842 or 83684_._5_._peg_._929 | -
Isomaltose 6-alpha-D-glucanohydrolase | H2O + Brachiose -> 2 D-Glucose | cytosol | 3.2.1.10 | 83684_._5_._peg_._166 | -
Maltodextrin glucosidase (maltopentaose) | H2O + Maltopentaose <-> D-Glucose + Maltotetraose | cytosol | - | 83684_._5_._peg_._166 | -
Maltodextrin glucosidase (maltohexaose) | H2O + Maltohexaose <-> D-Glucose + Maltopentaose | cytosol | - | 83684_._5_._peg_._166 | -
Maltodextrin glucosidase (maltotetraose) | H2O + Maltotetraose <-> D-Glucose + Amylotriose | cytosol | - | 83684_._5_._peg_._166 | -
D-glucose aldose-ketose-isomerase | D-Glucose <-> D-Fructose | cytosol | 5.3.1.5 | 83684_._5_._peg_._617 | -
ATP:D-fructose 6-phosphotransferase | ATP + D-Fructose <-> ADP + H+ + D-fructose-6-phosphate | cytosol | 2.7.1.1, 2.7.1.4 | 83684_._5_._peg_._44 | -
ITP:D-fructose-6-phosphate 1-phosphotransferase | ITP + D-fructose-6-phosphate <-> H+ + IDP + D-fructose-1,6-bisphosphate | cytosol | 2.7.1.11 | 83684_._5_._peg_._1920 or 83684_._5_._peg_._1921 | -
UTP:D-fructose-6-phosphate 1-phosphotransferase | UTP + D-fructose-6-phosphate <-> UDP + H+ + D-fructose-1,6-bisphosphate | cytosol | 2.7.1.11 | 83684_._5_._peg_._1920 or 83684_._5_._peg_._1921 | -
ADP:D-fructose-6-phosphate 1-phosphotransferase | ADP + D-fructose-6-phosphate <-> AMP + 2 H+ + D-fructose-1,6-bisphosphate | cytosol | 2.7.1.146 | 83684_._5_._peg_._464 | -
CTP:D-fructose-6-phosphate 1-phosphotransferase | CTP + D-fructose-6-phosphate <-> H+ + CDP + D-fructose-1,6-bisphosphate | cytosol | 2.7.1.11 | 83684_._5_._peg_._1920 or 83684_._5_._peg_._1921 | -
D-Mannitol-1-phosphate:NAD+ 5-oxidoreductase | NAD + D-mannitol-1-phosphate <-> NADH + H+ + D-fructose-6-phosphate | cytosol | 1.1.1.17 | 83684_._5_._peg_._433 or 83684_._5_._peg_._433 | -
D-mannose-6-phosphate aldose-ketose-isomerase | D-mannose-6-phosphate <-> D-fructose-6-phosphate | cytosol | 5.3.1.8 | 83684_._5_._peg_._43 | -
D-glucose-6-phosphate aldose-ketose-isomerase | D-glucose-6-phosphate <-> D-fructose-6-phosphate | cytosol | 5.3.1.9 | 83684_._5_._peg_._617 | -
beta-D-fructose-2,6-bisphosphate 2-phosphohydrolase | H2O + D-Fructose 2,6-bisphosphate <-> Phosphate + 2 H+ + D-fructose-6-phosphate | cytosol | 3.1.3.46 | 83684_._5_._peg_._1187 | -
Maltodextrin glucosidase (maltoheptaose) | H2O + Maltoheptaose <-> D-Glucose + Maltohexaose | cytosol | - | 83684_._5_._peg_._166 | -
RNA transcription | -> RNA transcription | cytosol | - | (83684_._5_._peg_._1067 or 83684_._5_._peg_._1068 or 83684_._5_._peg_._1069) and 83684_._5_._peg_._1156 and 83684_._5_._peg_._117 and 83684_._5_._peg_._118 and 83684_._5_._peg_._1199 and 83684_._5_._peg_._1947 and 83684_._5_._peg_._329 and 83684_._5_._peg_._330 and 83684_._5_._peg_._364 | -
CDP-diacylglycerol synthetase (n-C12:0) | CTP + 1,2-didodecanoyl-sn-glycerol 3-phosphate <-> PPi + H+ + CDP-1,2-didodecanoylglycerol | cytosol | 2.7.7.41 | 83684_._5_._peg_._1161 | -
alpha-D-Hexose 1-phosphate 1,6-phosphomutase | alpha-D-Hexose 1-phosphate <-> alpha-D-Hexose 6-phosphate | cytosol | 5.4.2.2 | 83684_._5_._peg_._169 | -
aminopeptidase | H2O + Ala-Leu -> L-Alanine + L-Leucine | cytosol | 3.4.13.18 | 83684_._5_._peg_._488 or 83684_._5_._peg_._1237 | -
isotetradecanoyl-lipoteichoic acid synthesis (n=24), linked, unsubstituted | 24 CDPglycerol + Diglucosyl-1,2 diisotetradecanoylglycerol <-> 24 CMP + 24 H+ + Isotetradecanoyllipoteichoic acid (n=24), linked, unsubstituted | cytosol | 2.7.8.12 | 83684_._5_._peg_._389 | -
isotetradecanoyl-lipoteichoic acid synthesis (n=24), unlinked, D-alanine substituted | 24 ATP + 24 D-Alanine + Isotetradecanoyllipoteichoic acid (n=24), linked, unsubstituted -> 24 PPi + 24 AMP + 48 H+ + Isotetradecanoyllipoteichoic acid (n=24), linked, D-alanine substituted | cytosol | - | 83684_._5_._peg_._1865 | -
isotetradecanoyl-lipoteichoic acid synthesis (n=24), linked, glucose substituted | 24 UDP-glucose + Isotetradecanoyllipoteichoic acid (n=24), linked, unsubstituted <-> 24 UDP + Isotetradecanoyllipoteichoic acid (n=24), linked, glucose substituted | cytosol | 2.4.1.52 | 83684_._5_._peg_._392 | -
Secondary_alcohol:NAD+ oxidoreductase | NAD + Secondary alcohol <-> NADH + H+ + Ketone | cytosol | 1.1.1.1 | 83684_._5_._peg_._1488 or 83684_._5_._peg_._842 or 83684_._5_._peg_._929 | -
Protein biosynthesis | -> Protein biosynthesis | cytosol | - | (83684_._5_._peg_._1042 or 83684_._5_._peg_._884) and (83684_._5_._peg_._1291 or 83684_._5_._peg_._1466) and 83684_._5_._peg_._1071 and 83684_._5_._peg_._1072 and 83684_._5_._peg_._1078 and 83684_._5_._peg_._11 and 83684_._5_._peg_._1166 and 83684_._5_._peg_._1188 and 83684_._5_._peg_._1193 and 83684_._5_._peg_._1211 and 83684_._5_._peg_._1221 and 83684_._5_._peg_._1238 and 83684_._5_._peg_._1239 and 83684_._5_._peg_._1295 and 83684_._5_._peg_._1296 and 83684_._5_._peg_._1309 and 83684_._5_._peg_._1310 and 83684_._5_._peg_._1314 and 83684_._5_._peg_._1373 and 83684_._5_._peg_._1397 and 83684_._5_._peg_._1457 and 83684_._5_._peg_._1462 and 83684_._5_._peg_._1473 and 83684_._5_._peg_._1479 and 83684_._5_._peg_._1605 and 83684_._5_._peg_._1948 and 83684_._5_._peg_._219 and 83684_._5_._peg_._283 and 83684_._5_._peg_._287 and 83684_._5_._peg_._301 and 83684_._5_._peg_._312 and 83684_._5_._peg_._318 and 83684_._5_._peg_._334 and 83684_._5_._peg_._335 and 83684_._5_._peg_._337 and 83684_._5_._peg_._338 and 83684_._5_._peg_._339 and 83684_._5_._peg_._340 and 83684_._5_._peg_._341 and 83684_._5_._peg_._342 and 83684_._5_._peg_._343 and 83684_._5_._peg_._344 and 83684_._5_._peg_._345 and 83684_._5_._peg_._346 and 83684_._5_._peg_._347 and 83684_._5_._peg_._348 and 83684_._5_._peg_._349 and 83684_._5_._peg_._350 and 83684_._5_._peg_._351 and 83684_._5_._peg_._352 and 83684_._5_._peg_._353 and 83684_._5_._peg_._354 and 83684_._5_._peg_._355 and 83684_._5_._peg_._356 and 83684_._5_._peg_._357 and 83684_._5_._peg_._361 and 83684_._5_._peg_._362 and 83684_._5_._peg_._363 and 83684_._5_._peg_._365 and 83684_._5_._peg_._370 and 83684_._5_._peg_._371 and 83684_._5_._peg_._405 and 83684_._5_._peg_._406 and 83684_._5_._peg_._407 and 83684_._5_._peg_._648 and 83684_._5_._peg_._654 and 83684_._5_._peg_._676 and 83684_._5_._peg_._7 and 83684_._5_._peg_._700 and 83684_._5_._peg_._701 and 83684_._5_._peg_._731 and 83684_._5_._peg_._745 and 83684_._5_._peg_._820 and 83684_._5_._peg_._821 and 83684_._5_._peg_._9 | -
CDP-diacylglycerol synthetase (n-C16:1) | CTP + 1,2-dihexadec-9-enoyl-sn-glycerol 3-phosphate <-> PPi + H+ + CDP-1,2-dihexadec-9-enoylglycerol | cytosol | 2.7.7.41 | 83684_._5_._peg_._1161 | -
anteisopentadecanoyl-phosphatidate cytidylyltransferase | CTP + 1,2-dianteisopentadecanoyl-sn-glycerol 3-phosphate <-> PPi + H+ + CDP-1,2-dianteisopentadecanoylglycerol | cytosol | 2.7.7.41 | 83684_._5_._peg_._1161 | -
Maltodextrin glucosidase (dextrin) | 5 H2O + Dextrin -> 6 D-Glucose | cytosol | - | 83684_._5_._peg_._166 | -
UDPglucosamine 4-epimerase | UDP-glucosamine <-> UDP-galactosamine | cytosol | 5.1.3.16 | 83684_._5_._peg_._1566 | -
Arbutin 6-phosphate glucohydrolase | H2O + Arbutin-6P <-> D-glucose-6-phosphate + Quinol | cytosol | 3.2.1.86 | 83684_._5_._peg_._100 or 83684_._5_._peg_._253 | -
6-phospho-beta-glucosidase | H2O + Salicin-6P -> D-glucose-6-phosphate + Saligenin | cytosol | - | 83684_._5_._peg_._100 or 83684_._5_._peg_._253 | -
ATP:erythritol 4-phosphotransferase | ATP + Phycite <-> ADP + D-Erythritol 4-phosphate | cytosol | 2.7.1.27 | 83684_._5_._peg_._1843 | -
3-Oxooctodecanoyl-ACP:malonyl-[acyl-carrier-protein] C-acyltransferase (decarboxylating) | hexadecanoyl-acp + Malonyl-acyl-carrierprotein- -> CO2 + ACP + 3-Oxooctodecanoyl-ACP | cytosol | 2.3.1.0 | 83684_._5_._peg_._826 and 83684_._5_._peg_._830 | -
rxn04132 | H2O + 5-Hydroxyisourate -> CO2 + H+ + (R)-Allantoin | cytosol | - | - | -
anteisopentadecanoyl-lipoteichoic acid synthesis (n=24), linked, unsubstituted | 24 CDPglycerol + Diglucosyl-1,2 dianteisopentadecanoylglycerol <-> 24 CMP + 24 H+ + Anteisopentadecanoyllipoteichoic acid (n=24), linked, unsubstituted | cytosol | 2.7.8.12 | 83684_._5_._peg_._389 | -
anteisopentadecanoyl-lipoteichoic acid synthesis (n=24), linked, glucose substituted | 24 UDP-glucose + Anteisopentadecanoyllipoteichoic acid (n=24), linked, unsubstituted <-> 24 UDP + Anteisopentadecanoyllipoteichoic acid (n=24), linked, glucose substituted | cytosol | 2.4.1.52 | 83684_._5_._peg_._392 | -
anteisopentadecanoyl-lipoteichoic acid synthesis (n=24), unlinked, D-alanine substituted | 24 ATP + 24 D-Alanine + Anteisopentadecanoyllipoteichoic acid (n=24), linked, unsubstituted -> 24 PPi + 24 AMP + 47 H+ + Anteisopentadecanoyllipoteichoic acid (n=24), linked, D-alanine substituted | cytosol | - | 83684_._5_._peg_._1865 | -
ATP:protein-L-histidine N(pi)-phosphotransferase | ATP + Protein histidine <-> ADP + H+ + Protein N-pros-phosphohistidine | cytosol | 2.7.13.1 | 83684_._5_._peg_._611 | -
CDP-diacylglycerol synthetase (n-C18:1) | CTP + 1,2-dioctadec-11-enoyl-sn-glycerol 3-phosphate <-> PPi + H+ + CDP-1,2-dioctadec-11-enoylglycerol | cytosol | 2.7.7.41 | 83684_._5_._peg_._1161 | -
rxn06750 | CMP-N-acetylneuraminate + GM2 <-> CMP + H+ + GD2 | cytosol | 2.4.99.8 | 83684_._5_._peg_._1230 | -
CDP-diacylglycerol synthetase (n-C16:0) | CTP + 1,2-dihexadecanoyl-sn-glycerol 3-phosphate <-> PPi + H+ + CDP-1,2-dihexadecanoylglycerol | cytosol | 2.7.7.41 | 83684_._5_._peg_._1161 | -
4-methyl-trans-pent-2-enoyl-ACP:NAD+ oxidoreductase (A-specific) | NADH + H+ + 4-methyl-trans-pent-2-enoyl-ACP -> NAD + 4-methyl-pentanoyl-ACP | cytosol | 1.3.1.0 | 83684_._5_._peg_._836 | -
4-methyl-pentanoyl-ACP:malonyl-[acyl-carrier-protein] C-acyltransferase (decarboxylating) | Malonyl-acyl-carrierprotein- + 4-methyl-pentanoyl-ACP -> CO2 + ACP + 6-methyl-3-oxo-heptanoyl-ACP | cytosol | 2.3.1.0 | 83684_._5_._peg_._826 and 83684_._5_._peg_._830 | -
12-methyl-trans-tridec-2-enoyl-ACP:NAD+ oxidoreductase (A-specific) | NADH + H+ + 12-methyl-trans-tridec-2-enoyl-ACP -> NAD + 12-methyl-tridecanoyl-ACP | cytosol | 1.3.1.0 | 83684_._5_._peg_._836 | -
12-methyl-tridecanoyl-ACP:malonyl-[acyl-carrier-protein] C-acyltransferase (decarboxylating) | Malonyl-acyl-carrierprotein- + 12-methyl-tridecanoyl-ACP -> CO2 + ACP + 14-methyl-3-oxo-pentadecanoyl-ACP | cytosol | 2.3.1.0 | 83684_._5_._peg_._826 and 83684_._5_._peg_._830 | -
[Protein]-L-serine epimerase | Protein serine <-> [Protein]-D-serine | cytosol | 5.1.1.16 | 83684_._5_._peg_._444 | -
ADP:D-ribose-5-phosphate adenylyltransferase | ADP + ribose-5-phosphate <-> Phosphate + ADPribose | cytosol | 2.7.7.35 | 83684_._5_._peg_._1656 | -
isopentadecanoyl-lipoteichoic acid synthesis (n=24), linked, unsubstituted | 24 CDPglycerol + Diglucosyl-1,2 diisopentadecanoylglycerol <-> 24 CMP + 24 H+ + Isopentadecanoyllipoteichoic acid (n=24), linked, unsubstituted | cytosol | 2.7.8.12 | 83684_._5_._peg_._389 | -
isopentadecanoyl-lipoteichoic acid synthesis (n=24), linked, glucose substituted | 24 UDP-glucose + Isopentadecanoyllipoteichoic acid (n=24), linked, unsubstituted <-> 24 UDP + Isopentadecanoyllipoteichoic acid (n=24), linked, glucose substituted | cytosol | 2.4.1.52 | 83684_._5_._peg_._392 | -
isopentadecanoyl-lipoteichoic acid synthesis (n=24), unlinked, D-alanine substituted | 24 ATP + 24 D-Alanine + Isopentadecanoyllipoteichoic acid (n=24), linked, unsubstituted -> 24 PPi + 24 AMP + 48 H+ + Isopentadecanoyllipoteichoic acid (n=24), linked, D-alanine substituted | cytosol | - | 83684_._5_._peg_._1865 | -
CMP-N-acetylneuraminate:alpha-N-acetylneuraminyl-2,3-beta-D-galactoside alpha-2,8-N-acetylneuraminyltransferase | CMP-N-acetylneuraminate + alpha-N-Acetylneuraminyl-2,3-beta-D-galactosyl-R <-> CMP + H+ + alpha-N-Acetylneuraminyl-2,8-alpha-N-acetylneuraminyl-2,3-beta-D- galactosyl-R | cytosol | 2.4.99.8 | 83684_._5_._peg_._1230 | -
S-Methyl-3-phospho-1-thio-D-glycerate phosphohydrolase | H2O + S-Methyl-3-phospho-1-thio-D-glycerate <-> Phosphate + H+ + S-Methyl-1-thio-D-glycerate | cytosol | 3.1.3.14 | 83684_._5_._peg_._935 | -
Lysolecithin 2,3-acylmutase | 3-Lysolecithin <-> 2-Lysolecithin | cytosol | 5.4.1.1 | 83684_._5_._peg_._582 | -
isopentadecanoyl-phosphatidate cytidylyltransferase | CTP + 1,2-diisopentadecanoyl-sn-glycerol 3-phosphate <-> PPi + H+ + CDP-1,2-diisopentadecanoylglycerol | cytosol | 2.7.7.41 | 83684_._5_._peg_._1161 | -
Dihydrolipoamide:NAD+ oxidoreductase | NAD + Dihydrolipoamide <-> NADH + H+ + Lipoamide | cytosol | 1.8.1.4 | 83684_._5_._peg_._687 | -
6-phospho-beta-D-glucosyl-(1->4)-D-glucose 6-phosphoglucohydrolase | H2O + cellobiose 6-phoshate -> D-Glucose + D-glucose-6-phosphate | cytosol | 3.2.1.86 | (83684_._5_._peg_._100 or 83684_._5_._peg_._253) or (83684_._5_._peg_._100 or 83684_._5_._peg_._253) | -
8-methyl-trans-non-2-enoyl-ACP:NAD+ oxidoreductase (A-specific) | NADH + H+ + 8-methyl-trans-non-2-enoyl-ACP -> NAD + 8-methyl-nonanoyl-ACP | cytosol | 1.3.1.0 | 83684_._5_._peg_._836 | -
8-methyl-nonanoyl-ACP:malonyl-[acyl-carrier-protein] C-acyltransferase (decarboxylating) | Malonyl-acyl-carrierprotein- + 8-methyl-nonanoyl-ACP -> CO2 + ACP + 10-methyl-3-oxo-undecanoyl-ACP | cytosol | 2.3.1.0 | 83684_._5_._peg_._826 and 83684_._5_._peg_._830 | -
myristoyl-lipoteichoic acid synthesis (n=24), linked, unsubstituted | 24 CDPglycerol + Diglucosyl-1,2 dimyristoylglycerol <-> 24 CMP + 24 H+ + Myristoyllipoteichoic acid (n=24), linked, unsubstituted | cytosol | 2.7.8.12 | 83684_._5_._peg_._389 | -
myristoyl-lipoteichoic acid synthesis (n=24), unlinked, D-alanine substituted | 24 ATP + 24 D-Alanine + Myristoyllipoteichoic acid (n=24), linked, unsubstituted -> 24 PPi + 24 AMP + 50 H+ + Myristoyllipoteichoic acid (n=24), linked, D-alanine substituted | cytosol | - | 83684_._5_._peg_._1865 | -
myristoyl-lipoteichoic acid synthesis (n=24), linked, glucose substituted | 24 UDP-glucose + Myristoyllipoteichoic acid (n=24), linked, unsubstituted <-> 24 UDP + Myristoyllipoteichoic acid (n=24), linked, glucose substituted | cytosol | 2.4.1.52 | 83684_._5_._peg_._392 | -
Undecaprenyl-diphospho-N-acetylmuramoyl-(N-acetylglucosamine)- | ATP + NH3 + Undecaprenyl-diphospho-N-acetylmuramoyl--N-acetylglucosamine-L-ala-D-glu-meso-2-6-diaminopimeloyl-D-ala-D-ala -> ADP + Phosphate + H+ + Undecaprenyl-diphospho-N-acetylmuramoyl-(N-acetylglucosamine)-L-alanyl-D-glutaminyl-meso-2,6-diaminopimeloyl-D-alanyl-D-alanine | cytosol | 6.3.1.2 | 83684_._5_._peg_._1284 | -
1,4-alpha-glucan-branching enzyme | Phosphate + Glycogen <-> Glucose-1-phosphate + glycogen(n-1) | cytosol | - | 83684_._5_._peg_._1555 | -
CDP-glycerol:poly(glycerophosphate) glycerophosphotransferase | 45 CDPglycerol + N-Acetyl-beta-D-mannosaminyl-1,4-N-acetyl-D- glucosaminyldiphosphoundecaprenol <-> 45 CMP + 45 H+ + Prenol-45n teichoic acid | cytosol | 2.7.8.12 | 83684_._5_._peg_._389 and 83684_._5_._peg_._389 | -
Poly(glycerol-phosphate) alpha-glucosyltransferase | 45 UDP-glucose + Prenol-45n teichoic acid <-> 45 UDP + Prenol-45n teichoic acid-glucose substituted | cytosol | 2.4.1.52 | 83684_._5_._peg_._392 | -
D-alanine-poly(phosphoribitol) ligase | 45 ATP + 45 D-Alanine + Prenol-45n teichoic acid -> 45 PPi + 45 AMP + 90 H+ + Prenol-45n teichoic acid-alanine substituted | cytosol | 6.1.1.13 | 83684_._5_._peg_._1865 and 83684_._5_._peg_._1867 and 83684_._5_._peg_._1868 | -
adenylate kinase (Inorganic triphosphate) | AMP + Triphosphate <-> ADP + PPi | cytosol | - | 83684_._5_._peg_._359 | -
rxn04133 | H2O + 5-Hydroxyisourate -> CO2 + H+ + Allantoin | cytosol | - | - | -
palmitoyl-lipoteichoic acid synthesis (n=24), linked, unsubstituted | 24 CDPglycerol + Diglucosyl-1,2 dipalmitoylglycerol <-> 24 CMP + 24 H+ + Palmitoyllipoteichoic acid (n=24), linked, unsubstituted | cytosol | 2.7.8.12 | 83684_._5_._peg_._389 | -
palmitoyl-lipoteichoic acid synthesis (n=24), linked, glucose substituted | 24 UDP-glucose + Palmitoyllipoteichoic acid (n=24), linked, unsubstituted <-> 24 UDP + Palmitoyllipoteichoic acid (n=24), linked, glucose substituted | cytosol | 2.4.1.52 | 83684_._5_._peg_._392 | -
palmitoyl-lipoteichoic acid synthesis (n=24), unlinked, D-alanine substituted | 24 ATP + 24 D-Alanine + Palmitoyllipoteichoic acid (n=24), linked, unsubstituted -> 24 PPi + 24 AMP + 48 H+ + Palmitoyllipoteichoic acid (n=24), linked, D-alanine substituted | cytosol | - | 83684_._5_._peg_._1865 | -
hydrogen peroxide reductase (thioredoxin) | H2O2 + trdrd -> 2 H2O + trdox | cytosol | 1.11.1.- | Thioredoxin | -
Cystathionine L-homocysteine-lyase (deaminating) | H2O + Cystathionine -> NH3 + Pyruvate + Homocysteine | cytosol | 4.4.1.8 | 83684_._5_._peg_._1243 | -
trans-Octodec-2-enoyl-ACP:NAD+ oxidoreductase (A-specific) | NADH + H+ + trans-Octodec-2-enoyl-ACP -> NAD + Octodecanoyl-ACP | cytosol | 1.3.1.0 | 83684_._5_._peg_._836 | -
rxn06759 | CMP-N-acetylneuraminate + GM1 <-> CMP + H+ + GD1b | cytosol | 2.4.99.8 | 83684_._5_._peg_._1230 | -
CDP-diacylglycerol synthetase (n-C14:0) | CTP + 1,2-ditetradecanoyl-sn-glycerol 3-phosphate <-> PPi + H+ + CDP-1,2-ditetradecanoylglycerol | cytosol | 2.7.7.41 | 83684_._5_._peg_._1161 | -
S-Alkyl-L-cysteine S-oxide alkyl-sulfenate-lyase | S-Alkyl-L-cysteine S-oxide <-> Dehydroalanine + Alkyl sulfenate | cytosol | 4.4.1.4 | 83684_._5_._peg_._1243 | -
2-dehydropantoate formaldehyde-lyase (3-methyl-2-oxobutanoate-forming) | 2-Dehydropantoate <-> Formaldehyde + 3-Methyl-2-oxobutanoate | cytosol | 2.1.2.11, 4.1.2.12 | 83684_._5_._peg_._1250 | -
formaldehyde:NAD+ oxidoreductase (mycothiol-formylating) | NAD + Formaldehyde + Mycothiol <-> NADH + H+ + S-Formylmycothiol | cytosol | 1.2.1.-, 1.2.1.66 | 83684_._5_._peg_._1169 | -
Adenosine 3',5'-bisphosphate 3'-phosphohydrolase | H2O + Adenosine 3-5-bisphosphate -> Phosphate + AMP | cytosol | 3.1.3.7 | - | -
trans-hexaprenyltranstransferase | Isopentenyldiphosphate + all-trans-Hexaprenyl diphosphate -> PPi + H+ + all-trans-Heptaprenyl diphosphate | cytosol | 2.5.1.-, 2.5.1.30 | - | -
rxn12008 | Isopentenyldiphosphate + all-trans-Heptaprenyl diphosphate -> PPi + H+ + Farnesylfarnesylgeraniol | cytosol | 2.5.1.- | - | -
Lysophospholipase L2 (2-acylglycerophosphoethanolamine, n-C18:0) | H+ + Glycerophosphoethanolamine + ocdca -> H2O + 2-Acyl-sn-glycero-3-phosphoethanolamine (n-C18:0) | cytosol | 3.1.1.5 | - | -
Phospholipase A1 (phosphatidylethanolamine, n-C18:0) (periplasm) | H+ + ocdca + 2-Acyl-sn-glycero-3-phosphoethanolamine (n-C18:0) -> H2O + phosphatidylethanolamine dioctadecanoyl | cytosol | 3.1.1.32 | - | -
TECA4S | H2O + 30 UDP-glucose + 30 UDP-N-acetyl-D-galactosamine -> 30 UDP + 30 H+ + 30 UMP + tcam | cytosol | - | - | -
2-octaprenylphenol hydroxylase | O2 + 2 2-Octaprenylphenol -> 2 2-Octaprenyl-6-hydroxyphenol | cytosol | - | - | -
Lysophospholipase L1 (2-acylglycerophosphoglycerol, n-C18:0) (periplasm) | H+ + ocdca + Glycerophosphoglycerol -> H2O + 1-Acyl-sn-glycero-3-phosphoglycerol octadecanoyl | cytosol | 3.1.1.5 | - | -
Phospholipase A2 (phosphatidylglycerol, n-C18:0) (periplasm) | H+ + ocdca + 1-Acyl-sn-glycero-3-phosphoglycerol octadecanoyl -> H2O + Phosphatidylglycerol dioctadecanoyl | cytosol | 3.1.1.4 | - | -
stearoyl-cardiolipin synthase | 2 Phosphatidylglycerol dioctadecanoyl -> Glycerol + Stearoylcardiolipin (B. subtilis) | cytosol | - | - | -
2-octaprenyl-6-methoxyphenol hydroxylase | O2 + 2-Octaprenyl-6-methoxyphenol -> H2O + 2-Octaprenyl-6-methoxy-1,4-benzoquinone | cytosol | - | - | -
biotin-carboxyl-carrier-protein:carbon-dioxide ligase (ADP-forming) | ATP + H2CO3 + Holo-[carboxylase] <-> ADP + Phosphate + H+ + Carboxybiotin-carboxyl-carrier protein | cytosol | 6.3.4.14 | 83684_._5_._peg_._831 and 83684_._5_._peg_._833 | -
Acetyl-CoA:carbon-dioxide ligase (ADP-forming) | Acetyl-CoA + Carboxybiotin-carboxyl-carrier protein -> Malonyl-CoA + Holo-[carboxylase] | cytosol | 6.4.1.2 | 83684_._5_._peg_._834 and 83684_._5_._peg_._835 | -
S-Adenosyl-L-methionine:[myelin-basic-protein]-arginine Nw-methyltransferase | S-Adenosyl-L-methionine + [Myelin basic protein]-arginine <-> S-Adenosyl-homocysteine + H+ + [Myelin basic protein]-N(omega)-methylarginine | cytosol | 2.1.1.126 | 83684_._5_._peg_._728 | -
S-adenosylmethione:2-demthylmenaquinone methyltransferase (menaquinone 7) | S-Adenosyl-homocysteine + H+ + Menaquinone 7 -> S-Adenosyl-L-methionine + 2dmmq7 | cytosol | - | - | -
S-adenosylmethione:2-demethylmenaquinone methyltransferase | S-Adenosyl-L-methionine + 2-Demethylmenaquinone 8 -> S-Adenosyl-homocysteine + H+ + Menaquinone 8 | cytosol | - | - | -
L-Lactate dehydrogenase (menaquinone) | L-Lactate + Menaquinone 8 -> Pyruvate + Menaquinol 8 | cytosol | 1.1.2.3 | 83684_._5_._peg_._67 or 83684_._5_._peg_._90 | -
1,4-dihydroxy-2-naphthoate octaprenyltransferase | NADH + CO2 + PPi + H+ + 2dmmq7 -> NAD + 1-4-Dihydroxy-2-naphthoate + all-trans-Heptaprenyl diphosphate | cytosol | - | - | -